Path2Models BMID000000141558: C5-Branched dibasic acid metabolism
Organism: Neisseria lactamica (strain 020-06)
5 reactions and 9 genes.
The model assigns no subsystems; reactions are grouped by the KEGG pathway of their KEGG reaction, so a group may be only a fragment of its pathway. Arrows are two-way because the pipeline did not curate directions.

- H2O + citraconate(2-) <-> D-erythro-3-methylmalate(2-) in the intracellular. R03898 (EC 4.2.1.35), encoded by NLA_10810 or NLA_10830.
- NADH(2-) + CO(2) + 2-oxobutanoate <-> D-erythro-3-methylmalate(2-) + NAD(+) in the intracellular. (2R,3S)-3-methylmalate:NAD+ oxidoreductase (EC 1.1.1.85, 1.1.1.n5), encoded by NLA_10860.
- H2O + citraconate(2-) <-> D-citramalate(2-) in the intracellular. (R)-2-Methylmalate hydro-lyase (EC 4.2.1.35), encoded by NLA_10810 or NLA_10830.
- H(+) + 2 pyruvate <-> CO(2) + 2-acetyllactate in the intracellular. pyruvate:pyruvate acetaldehydetransferase (decarboxylating) (EC 2.2.1.6, 4.1.3.18), encoded by NLA_7060 or NLA_7070 or MetaCyc_GJ91_741_MONOMER or MetaCyc_GJ91_742_MONOMER.
- CoA + itaconate(2-) + ATP <-> itaconyl-CoA(5-) + ADP + phosphate in the intracellular. Itaconate:CoA ligase (ADP-forming) (EC 6.2.1.5), encoded by NLA_13010 or NLA_13020.

Genes: NLA_10810, NLA_10830, NLA_10860, NLA_7060, NLA_7070, MetaCyc_GJ91_741_MONOMER, MetaCyc_GJ91_742_MONOMER, NLA_13010, NLA_13020